BA (cumbof/muODE): PWY-6151-GS
Organism: an organism or community that the file does not name
6 reactions and 3 genes.

reaction | equation | compartment | EC | gene rule | PMID
S-(5-deoxy-D-ribos-5-yl)-L-homocysteine homocysteine-lyase | H2O + S-Ribosylhomocysteine <=> Homocysteine + D-Ribose | cytosol | 4.4.1.21 | AP009256_1_510 | -
5-Methyltetrahydropteroyltri-L-glutamate:L-homocysteine S-methyltransferase | Homocysteine + 5-Methyltetrahydropteroyltri-L-glutamate => L-Methionine + Tetrahydropteroyltri-L-glutamate | cytosol | 2.1.1.14 | AP009256_1_782 | -
ATP:L-methionine S-adenosyltransferase | H2O + ATP + L-Methionine => PPi + Phosphate + H+ + S-Adenosyl-L-methionine | cytosol | 2.5.1.6 | AP009256_1_561 | -
5-methyltetrahydropteroyltri-L-glutamate:L-selenohomocysteine Se-methyltransferase | 5-Methyltetrahydropteroyltri-L-glutamate + Selenohomocysteine <=> Tetrahydropteroyltri-L-glutamate + Selenomethionine | cytosol | 2.1.1.14 | AP009256_1_782 | -
ATP:L-selenomethione S-adenosyltransferase | H2O + ATP + Selenomethionine => PPi + Phosphate + H+ + Se-Adenosylselenomethionine | cytosol | 2.5.1.6 | AP009256_1_561 | -
S-ribosylhomocysteine lyase | S-Ribosylhomocysteine <=> Homocysteine + 4-5-dihydroxy-2-3-pentanedione | cytosol | 4.4.1.21 | AP009256_1_510 | -

Genes: AP009256_1_561, AP009256_1_510, AP009256_1_782